370_genome (pavan-kumar-s/community_modelling): butanol and isobutanol biosynthesis (engineered)
Organism: an organism or community that the file does not name
21 reactions and 4 genes.

1. pyruvate:thiamin diphosphate acetaldehydetransferase (decarboxylating) (rxn00011_c0), EC 2.2.1.6, 4.1.3.18
   Pyruvate + H+ + TPP -> CO2 + 2-Hydroxyethyl-ThPP  (cytosol)
   Genes: NODE_3_59300_61060

2. Ethanol:NAD+ oxidoreductase (rxn00543_c0), EC 1.1.1.1
   NAD + Ethanol <-> H+ + NADH + Acetaldehyde  (cytosol)
   Genes: NODE_2_349092_348025

3. (2R,3S)-3-methylmalate:NAD+ oxidoreductase (rxn00735_c0), EC 1.1.1.85
   NAD + D-erythro-3-Methylmalate -> CO2 + NADH + 2-Oxobutyrate  (cytosol)
   Genes: NODE_1_41734_42747

4. Glycerol:NAD+ oxidoreductase (rxn00763_c0), EC 1.1.1.1
   NAD + Glycerol <-> H+ + NADH + D-Glyceraldehyde  (cytosol)
   Genes: NODE_1_1231051_1231869 or NODE_2_349092_348025

5. Retinol:NAD+ oxidoreductase (rxn01530_c0), EC 1.1.1.1
   NAD + Retinol <-> H+ + NADH + Retinal  (cytosol)
   Genes: NODE_2_349092_348025

6. Propane-1,3-diol:NAD+ 1-oxidoreductase (rxn01710_c0), EC 1.1.1.1
   H+ + NADH + Propanal <-> NAD + Optal  (cytosol)
   Genes: NODE_2_349092_348025

7. Phenylethylalcohol:NAD+ oxidoreductase (rxn01902_c0), EC 1.1.1.1
   NAD + 2-phenylethanol <-> H+ + NADH + alpha-Tolualdehyde  (cytosol)
   Genes: NODE_2_349092_348025

8. 4-Hydroxyphenylethanol:NAD+ oxidoreductase (rxn02996_c0), EC 1.1.1.1
   NAD + Tyrosol <-> H+ + NADH + 4-Hydroxyphenylacetaldehyde  (cytosol)
   Genes: NODE_2_349092_348025

9. 3-Isopropylmalate:NAD+ oxidoreductase (rxn03062_c0), EC 1.1.1.85
   NAD + 3-Isopropylmalate <-> H+ + NADH + 2-isopropyl-3-oxosuccinate  (cytosol)
   Genes: NODE_1_41734_42747

10. rxn03282 (rxn03282_c0), EC 1.1.1.1
   NAD + 5beta-Cholestane-3alpha,7alpha,26-triol <-> H+ + NADH + 3alpha,7alpha-Dihydroxy-5beta-cholestan-26-al  (cytosol)
   Genes: NODE_2_349092_348025

11. 3,4-Dihydroxyphenylethyleneglycol:NAD+ oxidoreductase (rxn03333_c0), EC 1.1.1.1
   NAD + 3,4-Dihydroxyphenylethyleneglycol <-> H+ + NADH + 3,4-Dihydroxymandelaldehyde  (cytosol)
   Genes: NODE_2_349092_348025

12. 3-Methylbutanol:NAD(P) oxidoreductase (rxn03955_c0), EC 1.1.1.1
   NAD + Isoamyl alcohol <-> H+ + NADH + 3-Methylbutanal  (cytosol)
   Genes: NODE_2_349092_348025

13. 1-hydroxymethylnaphthalene:NAD+ oxidoreductase (rxn04726_c0), EC 1.1.1.1
   NAD + 1-Naphthalenemethanol <-> H+ + NADH + 1-Naphthaldehyde  (cytosol)
   Genes: NODE_2_349092_348025

14. (2-naphthyl)methanol:NAD+ oxidoreductase (rxn04736_c0), EC 1.1.1.1
   NAD + (2-Naphthyl)methanol <-> H+ + NADH + 2-Naphthaldehyde  (cytosol)
   Genes: NODE_2_349092_348025

15. Trichloroethanol:NAD+ oxidoreductase (rxn04908_c0), EC 1.1.1.1
   H+ + NADH + Chloral hydrate -> H2O + NAD + Trichloroethanol  (cytosol)
   Genes: NODE_2_349092_348025

16. 3-isopropylmalate dehydrogenase (rxn11245_c0), EC 1.1.1.85
   NAD + 3-Isopropylmalate -> CO2 + NADH + 4MOP  (cytosol)
   Genes: NODE_1_41734_42747

17. alcophosphamide:NAD+ oxidoreductase (rxn11809_c0), EC 1.1.1.1
   H+ + NADH + Aldophosphamide <-> NAD + Alcophosphamide  (cytosol)
   Genes: NODE_2_349092_348025

18. 2-phenyl-1,3-propanediol monocarbamate:NAD+ oxidoreductase (rxn11834_c0), EC 1.1.1.1
   NAD + 2-Phenyl-1,3-propanediol monocarbamate <-> H+ + NADH + 3-Carbamoyl-2-phenylpropionaldehyde  (cytosol)
   Genes: NODE_2_349092_348025

19. 4-hydroxy-5-phenyltetrahydro-1,3-oxazin-2-one:NAD+ oxidoreductase (rxn11838_c0), EC 1.1.1.1
   NAD + 4-Hydroxy-5-phenyltetrahydro-1,3-oxazin-2-one <-> H+ + NADH + 5-Phenyl-1,3-oxazinane-2,4-dione  (cytosol)
   Genes: NODE_2_349092_348025

20. trans-3-Chloro-2-propene-1-ol:NAD+ oxidoreductase (rxn14054_c0), EC 1.1.1.1
   NAD + trans-3-Chloro-2-propene-1-ol <-> H+ + NADH + 3-Chloroallyl aldehyde  (cytosol)
   Genes: NODE_2_349092_348025

21. cis-3-Chloro-2-propene-1-ol:NAD+ oxidoreductase (rxn14089_c0), EC 1.1.1.1
   NAD + cis-3-Chloro-2-propene-1-ol <-> H+ + NADH + cis-3-Chloroallyl aldehyde  (cytosol)
   Genes: NODE_2_349092_348025